One subsystem of AGORA2 Pseudomonas stutzeri CCUG 29243, a genome-scale metabolic model of Pseudomonas stutzeri CCUG 29243, version 2.01: 18 reactions and 10 genes.
Reactions are grouped by the subsystem they have in other AGORA2 strains.

1. 1-deoxy-D-xylulose 5-phosphate synthase, EC 4.1.3.37
   Glyceraldehyde 3-phosphate + H+ + Pyruvate => CO2 + 1-deoxy-D-xylulose 5-phosphate  (cytoplasm)
   Genes: 1196835.3.598.peg

2. 1-deoxy-D-xylulose reductoisomerase, reversible, EC 1.1.1.267
   1-deoxy-D-xylulose 5-phosphate + H+ + NADPH <=> 2-C-methyl-D-erythritol 4-phosphate + NADP+  (cytoplasm)
   Genes: A458_RS30045

3. 2-C-methyl-D-erythritol 4-phosphate cytidylyltransferase, EC 2.7.7.60
   2-C-methyl-D-erythritol 4-phosphate + CTP + H+ => 4-(cytidine 5-diphospho)-2-C-methyl-D-erythritol + Diphosphate  (cytoplasm)
   Genes: A458_RS30125

4. 4-(cytidine 5-diphospho)-2-C-methyl-D-erythritol kinase, EC 2.7.1.148
   4-(cytidine 5-diphospho)-2-C-methyl-D-erythritol + ATP => 2-phospho-4-(cytidine 5-diphospho)-2-C-methyl-D-erythritol + ADP + H+  (cytoplasm)
   Genes: A458_RS26505

5. 2-C-methyl-D-erythritol 2,4-cyclodiphosphate synthase, EC 4.6.1.12
   2-phospho-4-(cytidine 5-diphospho)-2-C-methyl-D-erythritol => 2-C-methyl-D-erythritol 2,4-cyclodiphosphate + CMP  (cytoplasm)
   Genes: A458_RS30165

6. 2C-methyl-D-erythritol 2,4 cyclodiphosphate dehydratase, EC 1.17.7.1
   2-C-methyl-D-erythritol 2,4-cyclodiphosphate + NADH => 1-hydroxy-2-methyl-2-(E)-butenyl 4-diphosphate + H2O + NAD+  (cytoplasm)
   Genes: A458_RS27250

7. 1-hydroxy-2-methyl-2-(E)-butenyl 4-diphosphate reductase (dmpp), EC 1.17.1.2
   1-hydroxy-2-methyl-2-(E)-butenyl 4-diphosphate + H+ + NADH => Dimethylallyl diphosphate + H2O + NAD+  (cytoplasm)
   Genes: A458_RS38710

8. 4-hydroxy-3-methylbut-2-enyl diphosphate reductase (NADP), reversible, EC 1.17.1.2
   1-hydroxy-2-methyl-2-(E)-butenyl 4-diphosphate + H+ + NADPH <=> Dimethylallyl diphosphate + H2O + NADP+  (cytoplasm)
   Genes: A458_RS38710

9. 1-hydroxy-2-methyl-2-(E)-butenyl 4-diphosphate reductase (ipdp), EC 1.17.1.2
   1-hydroxy-2-methyl-2-(E)-butenyl 4-diphosphate + H+ + NADH => H2O + Isopentenyl diphosphate + NAD+  (cytoplasm)
   Genes: A458_RS38710

10. geranylgeranyltranstransferase, EC 2.5.1.81
   2-trans,6-trans,10-trans-geranylgeranyl diphosphate(3-) + Isopentenyl diphosphate => all-trans-Pentaprenyl diphosphate + Diphosphate  (cytoplasm)
   Genes: A458_RS23825

11. trans-pentaprenyltranstransferase, EC 2.5.1.90
   Isopentenyl diphosphate + all-trans-Pentaprenyl diphosphate => all-trans-Hexaprenyl diphosphate + Diphosphate  (cytoplasm)
   Genes: A458_RS23825

12. trans-hexaprenyltranstransferase, EC 2.5.1.30
   all-trans-Hexaprenyl diphosphate + Isopentenyl diphosphate => all-trans-Heptaprenyl diphosphate + Diphosphate  (cytoplasm)
   Genes: A458_RS23825

13. all-trans-Heptaprenyltransferase, EC 2.5.1.90
   all-trans-Heptaprenyl diphosphate + Isopentenyl diphosphate => all-trans-Octaprenyl diphosphate + Diphosphate  (cytoplasm)
   Genes: A458_RS23825

14. isopentenyl-diphosphateNAD(P)+ oxidoreductase, EC 1.17.1.2
   1-hydroxy-2-methyl-2-(E)-butenyl 4-diphosphate + H+ + NADPH => H2O + Isopentenyl diphosphate + NADP+  (cytoplasm)
   Genes: A458_RS38710

15. geranylgeranyltransferase, EC 2.5.1.32
   2 2-trans,6-trans,10-trans-geranylgeranyl diphosphate(3-) <=> Prephytoene diphosphate + Diphosphate  (cytoplasm)
   Genes: A458_RS23850

16. geranylgeranyltransferase, EC 2.5.1.32
   Prephytoene diphosphate <=> Phytoene + Diphosphate  (cytoplasm)
   Genes: A458_RS23850

17. geranylgeranyltransferase, EC 2.5.1.32
   Prephytoene diphosphate <=> 15-cis-Phytoene + Diphosphate  (cytoplasm)
   Genes: A458_RS23850

18. solanesyl-diphosphate:4-hydroxybenzoate nonaprenyltransferase
   4-hydroxybenzoate + all-trans-Nonaprenyl diphosphate; solanesyl diphosphate <=> Nonaprenyl-4-hydroxybenzoate + Diphosphate  (cytoplasm)
   Genes: A458_RS41065

Subsystem: Terpenoid backbone biosynthesis